Pyrimidine synthesis in Bacillus thuringiensis serovar pondicheriensis BGSC 4BA1
Subsystem of AGORA2 Bacillus thuringiensis serovar pondicheriensis BGSC 4BA1, a genome-scale metabolic model of Bacillus thuringiensis serovar pondicheriensis BGSC 4BA1, version 2.01. It holds 21 reactions and 18 genes.

1. Carbamoyl-Phosphate Synthase (Glutamine-Hydrolysing) (CBPS), EC 6.3.5.5
   2 ATP + L-glutamine + H2O + Bicarbonate -> 2 ADP + Carbamoyl phosphate + L-glutamate + 2 H+ + phosphate  (cytosol)
   Genes: 527029.3.4715_1.peg or 527029.3.4716_4.peg
   Rhea 18636; KEGG R00575; MetaNetX MNXR96485

2. aspartate carbamoyltransferase (ASPCT), EC 2.1.3.2
   L-aspartate + Carbamoyl phosphate -> N-Carbamoyl-L-aspartate + H+ + phosphate  (cytosol)
   Genes: 527029.3.4718_5.peg
   Rhea 20016; KEGG R01397; MetaNetX MNXR96080

3. Dihydroorotase (DHORTS), EC 3.5.2.3
   (S)-dihydroorotate + H2O <-> N-Carbamoyl-L-aspartate + H+  (cytosol)
   Genes: 527029.3.4717_6.peg
   Rhea 24299; KEGG R01993; MetaNetX MNXR97428

4. CTP Synthase (Glutamine) (CTPS2), EC 6.3.4.2
   ATP + L-glutamine + H2O + UTP -> ADP + CTP + L-glutamate + 2 H+ + phosphate  (cytosol)
   Genes: 527029.3.6175_19.peg
   Rhea 26429; KEGG R00573; MetaNetX MNXR96945

5. Orotidine-5-phosphate pyrophosphate phosphoribosyltransferase (OROTPT), EC 2.4.2.10
   Orotate + 5-Phospho-alpha-D-ribose 1-diphosphate -> Orotidine 5-phosphate + Diphosphate  (cytosol)
   Genes: 527029.3.4711_13.peg or 527029.3.900_13.peg
   MetaNetX MNXR69599

6. Orotidine-5-Phosphate Decarboxylase (OMPDC), EC 4.1.1.23
   H+ + Orotidine 5-phosphate -> CO2 + UMP  (cytosol)
   Genes: 527029.3.4712_14.peg
   Rhea 11599; KEGG R00965; MetaNetX MNXR102190

7. Uridine Kinase (ATP:Uridine) (URIK1), EC 2.7.1.213, 2.7.1.48
   ATP + Uridine -> ADP + H+ + UMP  (cytosol)
   Genes: BTHUR0010_RS21230 or (BTHUR0010_RS14710 or BTHUR0010_RS14340)
   KEGG R00964; MetaNetX MNXR105162

8. cytidine kinase (dCTP:Cytidine) (URIK10), EC 2.7.1.48
   Cytidine + dCTP -> CMP + dCDP + H+  (cytosol)
   Genes: BTHUR0010_RS21230
   MetaNetX MNXR73903

9. cytidine kinase (dUTP:Cytidine) (URIK11), EC 2.7.1.48
   Cytidine + dUTP -> CMP + dUDP + H+  (cytosol)
   Genes: BTHUR0010_RS21230
   MetaNetX MNXR73904

10. cytidine kinase (dATP:Cytidine) (URIK12), EC 2.7.1.48
   Cytidine + dATP -> CMP + dADP + H+  (cytosol)
   Genes: BTHUR0010_RS21230
   MetaNetX MNXR59265

11. cytidine kinase (dGTP:Cytidine) (URIK13), EC 2.7.1.48
   Cytidine + dGTP -> CMP + dGDP + H+  (cytosol)
   Genes: BTHUR0010_RS21230
   MetaNetX MNXR73843

12. cytidine kinase (dTTP:Cytidine) (URIK14), EC 2.7.1.48
   Cytidine + dTTP -> CMP + dTDP + H+  (cytosol)
   Genes: BTHUR0010_RS21230
   MetaNetX MNXR73844

13. uridine kinase (GTP:Uridine) (URIK2), EC 2.7.1.48
   GTP + Uridine -> GDP + H+ + UMP  (cytosol)
   Genes: BTHUR0010_RS21230 or (BTHUR0010_RS14710 or BTHUR0010_RS14340)
   KEGG R00968; MetaNetX MNXR105163

14. uridine kinase (ITP:Uridine) (URIK3), EC 2.7.1.48
   ITP(3-) + Uridine -> H+ + IDP(3-) + UMP  (cytosol)
   Genes: BTHUR0010_RS21230 or (BTHUR0010_RS14340 or BTHUR0010_RS14710)
   KEGG R00970; MetaNetX MNXR105164

15. uridine kinase (UTP:Uridine) (URIK4), EC 2.7.1.48
   Uridine + UTP -> H+ + UDP + UMP  (cytosol)
   Genes: BTHUR0010_RS21230
   MetaNetX MNXR73712

16. uridine kinase (dCTP:Uridine) (URIK5), EC 2.7.1.48
   dCTP + Uridine -> dCDP + H+ + UMP  (cytosol)
   Genes: BTHUR0010_RS21230
   MetaNetX MNXR73895

17. uridine kinase (dUTP:Uridine) (URIK6), EC 2.7.1.48
   dUTP + Uridine -> dUDP + H+ + UMP  (cytosol)
   Genes: BTHUR0010_RS21230
   MetaNetX MNXR73896

18. uridine kinase (dATP:Uridine) (URIK7), EC 2.7.1.48
   dATP + Uridine -> dADP + H+ + UMP  (cytosol)
   Genes: BTHUR0010_RS21230
   MetaNetX MNXR59266

19. uridine kinase (dGTP:Uridine) (URIK8), EC 2.7.1.48
   dGTP + Uridine -> dGDP + H+ + UMP  (cytosol)
   Genes: BTHUR0010_RS21230
   MetaNetX MNXR73814

20. uridine kinase (dTTP:Uridine) (URIK9), EC 2.7.1.48
   dTTP + Uridine -> dTDP + H+ + UMP  (cytosol)
   Genes: BTHUR0010_RS21230
   MetaNetX MNXR73845

21. yUMP synthetase (YUMPS), EC 4.2.1.70
   alpha-D-Ribose 5-phosphate + uracil <-> H2O + Pseudouridine 5-phosphate  (cytosol)
   Genes: ((BTHUR0010_RS22090 or BTHUR0010_RS00680 or BTHUR0010_RS02240) and BTHUR0010_RS18330) or (BTHUR0010_RS18750 and BTHUR0010_RS07075 and unknown gene and BTHUR0010_RS22930 and unknown genes
   MetaNetX MNXR70083

Genes: 527029.3.4718_5.peg, 527029.3.4715_1.peg, 527029.3.4716_4.peg, 527029.3.6175_19.peg, 527029.3.4717_6.peg, 527029.3.4712_14.peg, 527029.3.4711_13.peg, 527029.3.900_13.peg, BTHUR0010_RS21230, BTHUR0010_RS14710, BTHUR0010_RS14340, BTHUR0010_RS22090, BTHUR0010_RS00680, BTHUR0010_RS02240, BTHUR0010_RS18330, BTHUR0010_RS18750, BTHUR0010_RS07075, BTHUR0010_RS22930